# Exopolysaccharide biosynthesis - Corynebacterium ulcerans 210932
KEGG pathway cun00543
Organism: Corynebacterium ulcerans 210932 (Prokaryotes > Bacteria > Actinomycetota > Corynebacterium)
Genes are placed on KEGG's reference pathway by orthology. The organism may not use every step.
Class: Metabolism > Glycan biosynthesis and metabolism

Extracellular polysaccharides or exopolysaccharides (EPS) are diverse macromolecules synthesized by microorganisms and secreted into the surrounding environment. Major parts of biofilms for bacterial communities are formed by exopolysaccharides, such as colonic acid, alginate, Psl polysaccharide, poly-N-acetyl-glucosamine and vibrio polysaccharide. Other examples of EPSs include amylovoran and stewartan in plant-pathogenic bacteria, as well as industrially used xanthan.

Genes:
rfe (Cul210932_0930): Undecaprenyl-phosphate alpha-N-acetylglucosaminyl 1-phosphate transferase [K02851; EC 2.7.8.33, 2.7.8.35]
cysE (Cul210932_1885): Serine acetyltransferase [K00640; EC 2.3.1.30]
